KBase model GCF_000511355.1: Valine, leucine and isoleucine biosynthesis
Organism: Leisingera methylohalidivorans DSM 14336
10 reactions and 8 genes.
The model file names no subsystems; reactions are grouped by the subsystem or pathway that their identifiers have in BiGG, VMH, KEGG or MetaCyc, so a group may be only a fragment of its pathway.

reaction | equation | compartment | EC | gene rule | PMID
rxn03436_c0: (S)-2-Aceto-2-hydroxybutanoate:NADP+ oxidoreductase (isomerizing) | 2-Aceto-2-hydroxybutanoate ⇌ (R)-3-Hydroxy-3-methyl-2-oxopentanoate | cytosol | 1.1.1.86, 5.4.99.3 | METH_RS12950 | -
rxn03435_c0: (R)-2,3-Dihydroxy-3-methylpentanoate:NADP+ oxidoreductase (isomerizing) | NADP + 2,3-Dihydroxy-3-methylvalerate ⇌ NADPH + H+ + (R)-3-Hydroxy-3-methyl-2-oxopentanoate | cytosol | 1.1.1.86 | METH_RS12950 | -
rxn00904_c0: L-Valine:pyruvate aminotransferase | Pyruvate + L-Valine ⇌ L-Alanine + 3-Methyl-2-oxobutanoate | cytosol | 2.6.1.66 | METH_RS10980 | -
rxn00902_c0: acetyl-CoA:3-methyl-2-oxobutanoate C-acetyltransferase (thioester-hydrolysing, carboxymethyl-forming) | H2O + Acetyl-CoA + 3-Methyl-2-oxobutanoate → CoA + H+ + 2-Isopropylmalate | cytosol | 2.3.3.13, 4.1.3.12 | METH_RS01690 | -
rxn02789_c0: 2-Isopropylmalate hydro-lyase | 2-Isopropylmalate ⇌ H2O + 2-Isopropylmaleate | cytosol | 4.2.1.33 | METH_RS14745 or METH_RS14735 or (METH_RS14745 and METH_RS14735) | -
rxn02811_c0: 3-Isopropylmalate hydro-lyase | 3-Isopropylmalate ⇌ H2O + 2-Isopropylmaleate | cytosol | 4.2.1.33 | METH_RS14745 or METH_RS14735 or (METH_RS14745 and METH_RS14735) | -
rxn03062_c0: 3-Isopropylmalate:NAD+ oxidoreductase | NAD + 3-Isopropylmalate ⇌ NADH + H+ + 2-isopropyl-3-oxosuccinate | cytosol | 1.1.1.85 | METH_RS14760 | -
rxn01573_c0: L-Isoleucine:NAD+ oxidoreductase(deaminating) | H2O + NAD + L-Isoleucine ⇌ NADH + NH3 + H+ + 3MOP | cytosol | 1.4.1.9 | METH_RS11060 | -
rxn03437_c0: (R)-2,3-Dihydroxy-3-methylpentanoate hydro-lyase | 2,3-Dihydroxy-3-methylvalerate → H2O + 3MOP | cytosol | 4.2.1.9 | METH_RS14560 | -
rxn03068_c0: (R)-2,3-Dihydroxy-3-methylbutanoate:NADP+ oxidoreductase (isomerizing) | NADP + 2,3-Dihydroxy-isovalerate ⇌ NADPH + H+ + 2-Oxo-3-hydroxyisovalerate | cytosol | 1.1.1.86 | METH_RS12950 | -

Genes: METH_RS01690, METH_RS12950, METH_RS10980, METH_RS14745, METH_RS14735, METH_RS14760, METH_RS11060, METH_RS14560